Cell wall in Bacillus subtilis subsp. subtilis str. 168
Subsystem of SwH2_transposed_filled_constrained (YahyaFarooqi/AntiGEM), a genome-scale metabolic model of Bacillus subtilis subsp. subtilis str. 168. It holds 9 reactions and 13 genes.
The model file names no subsystems; reactions are grouped by the subsystem or pathway that their identifiers have in BiGG, VMH, KEGG or MetaCyc, so a group may be only a fragment of its pathway.

1. Lipoteichoic acid synthesis  n24   linked  glucose substituted (LIPO1S24_BS)
   2400 CDPglycerol + Diglucosyl 1 2 diacylglycerol + 2400 UDPglucose => 2400 CMP + 4800 H+ + Lipoteichoic acid n24 linked glucose substituted + 2400 UDP  (cytosol)

2. Lipoteichoic acid synthesis  n24   linked  N acetylglucosamine substituted (LIPO2S24_BS)
   2400 CDPglycerol + Diglucosyl 1 2 diacylglycerol + 2400 UDP-N-acetyl-D-glucosamine => 2400 CMP + 4800 H+ + Lipoteichoic acid n24 linked N acetyl D glucosamine + 2400 UDP  (cytosol)

3. Lipoteichoic acid synthesis  n24   linked  unsubstituted (LIPO4S24_BS)
   2400 CDPglycerol + Diglucosyl 1 2 diacylglycerol => 2400 CMP + 2400 H+ + Lipoteichoic acid n24 linked unsubstituted  (cytosol)

4. Lipoteichoic acid synthesis  n24   unliked  D alanine substituted (LIPO3S24_BS)
   2400 D-Alanine + 2400 ATP + 2400 CDPglycerol + Diglucosyl 1 2 diacylglycerol + 2400 H2O => 2400 AMP + 2400 CMP + 4800 H+ + Lipoteichoic acid n24 linked D alanine substituted + 2400 Diphosphate  (cytosol)
   Genes: dltA [BSU38500] and dltB [BSU38510] and dltC [BSU38520] and dltD [BSU38530]

5. Peptidoglycan subunit synthesis (PPTGS_BS)
   Undecaprenyl-diphospho-N-acetylmuramoyl-(N-acetylglucosamine)-L-ala-D-glu-meso-2,6-diaminopimeloyl-D-ala-D-ala => H+ + Peptidoglycan subunit of Bacillus subtilis + Undecaprenyl diphosphate  (cytosol)

6. Glycerol teichoic acid  n45   unlinked  unsubstituted (TECA1S45)
   45 CDPglycerol + UDP-N-acetyl-D-glucosamine + UDP-N-acetyl-D-mannosamine => 45 CMP + Glycerol teichoic acid n45 unlinked unsubstituted + 46 H+ + UDP + UMP  (cytosol)
   Genes: tagA [BSU35750] and tagB [BSU35760] and tagF [BSU35720] and tagG [BSU35710] and tagH [BSU35700] and tagO [BSU35530]

7. Minor teichoic acid synthesis  n30 (TECA4S_BS)
   30 H2O + 30 UDP N acetyl D galactosamine + 30 UDPglucose => 60 H+ + Minor teichoic acid acetylgalactosamine glucose phosphate n30 + 30 UDP + 30 UMP  (cytosol)
   Genes: ggaA [BSU35690] and ggaB [BSU35680]

8. Glycerol teichoic acid  n45   unlinked  D ala substituted (TECA2S45)
   45 D-Alanine + 45 ATP + 45 CDPglycerol + 45 H2O + UDP-N-acetyl-D-glucosamine + UDP-N-acetyl-D-mannosamine => 45 AMP + 45 CMP + Glycerol teichoic acid n45 unlinked D ala substituted + 91 H+ + 45 Diphosphate + UDP + UMP  (cytosol)
   Genes: dltA [BSU38500] and dltB [BSU38510] and dltC [BSU38520] and dltD [BSU38530] and tagA [BSU35750] and tagB [BSU35760] and tagF [BSU35720] and tagG [BSU35710] and tagH [BSU35700] and tagO [BSU35530]

9. Glycerol teichoic acid  n45   unlinked  glucose substituted (TECA3S45)
   45 CDPglycerol + H2O + UDP-N-acetyl-D-glucosamine + UDP-N-acetyl-D-mannosamine + 45 UDPglucose => 45 CMP + Glycerol teichoic acid n45 unlinked glucose substituted + 91 H+ + 46 UDP + UMP  (cytosol)
   Genes: tagA [BSU35750] and tagB [BSU35760] and tagE [BSU35730] and tagF [BSU35720] and tagG [BSU35710] and tagH [BSU35700] and tagO [BSU35530]